De Novo Triacylglycerol Biosynthesis TG(i-21:0/14:0/18:0) (SMP0040802, PW041706)

Organism: Homo sapiens
Category: Metabolite Pathway / Metabolic

Description:
A triglyceride (TG, triacylglycerol, TAG, or triacylglyceride) is an ester derived from glycerol and three fatty acids. Triglycerides are the main constituents of body fat in humans and other animals, as well as vegetable fat. They are also present in the blood to enable the bidirectional transference of adipose fat and blood glucose from the liver, and are a major component of human skin oils. (Wikipedia) De novo biosynthesis of triglycerides is also known as the phosphatidic acid pathway, and it is mainly associated with the liver and adipose tissue. All membrane-localized enzymes are coloured dark green in the image. First, dihydroxyacetone phosphate (or glycerone phosphate) from glycolysis is used by the cytosolic enzyme glycerol-3-phosphate dehydrogenase [NAD(+)] to synthesize sn-glycerol 3-phosphate. Second, the mitochondrial outer membrane enzyme glycerol-3-phosphate acyltransferase esterifies an acyl-group to the sn-1 position of sn-glycerol 3-phosphate to form 1-acyl-sn-glycerol 3-phosphate (lysophosphatidic acid or LPA). The next three steps are localized to the endoplasmic reticulum membrane. The enzyme 1-acyl-sn-glycerol-3-phosphate acyltransferase converts LPA into phosphatidic acid (1,2-diacyl-sn-glycerol 3-phosphate) by esterifying an acyl-group to the sn-2 position of the glycerol backbone. Next, magnesium-dependent phosphatidate phosphatase catalyzes the conversion of phosphatidic acid into diacylglycerol. Last, the enzyme diacylglycerol O-acyltransferase synthesizes triacylglycerol from diacylglycerol and a fatty acyl-CoA.

Reactions and transport:
1. NADH + Dihydroxyacetone phosphate + Hydrogen Ion => NAD + Glycerol 3-phosphate; enzyme: Glycerol-3-phosphate dehydrogenase [NAD(+)], cytoplasmic (GPD1)
2. Isoheneicosanoyl-CoA + Glycerol 3-phosphate => Coenzyme A + LPA(i-21:0/0:0); enzyme: Glycerol-3-phosphate acyltransferase 1, mitochondrial (GPAM)
3. LPA(i-21:0/0:0) + Tetradecanoyl-CoA => Coenzyme A + PA(i-21:0/14:0); enzyme: 1-acyl-sn-glycerol-3-phosphate acyltransferase alpha (AGPAT1)
4. Water + PA(i-21:0/14:0) => DG(i-21:0/14:0/0:0) + Phosphate; enzyme: Phosphatidate phosphatase LPIN1 (LPIN1)
5. DG(i-21:0/14:0/0:0) + Stearoyl-CoA => TG(i-21:0/14:0/18:0) + Coenzyme A; enzyme: Diacylglycerol O-acyltransferase 1 (DGAT1)

Linked pathways:
Glycolysis via Dihydroxyacetone phosphate

Proteins:
Glycerol-3-phosphate acyltransferase 1, mitochondrial (GPAM, Q9HCL2); Glycerol-3-phosphate dehydrogenase [NAD(+)], cytoplasmic (GPD1, P21695); 1-acyl-sn-glycerol-3-phosphate acyltransferase alpha (AGPAT1, Q99943); Diacylglycerol O-acyltransferase 1 (DGAT1, O75907); Phosphatidate phosphatase LPIN1 (LPIN1, Q14693)

Metabolites:
Coenzyme A; DG(i-21:0/14:0/0:0); Dihydroxyacetone phosphate; Glycerol 3-phosphate; Hydrogen Ion; Isoheneicosanoyl-CoA; LPA(i-21:0/0:0); NAD; NADH; PA(i-21:0/14:0); Phosphate; Stearoyl-CoA; TG(i-21:0/14:0/18:0); Tetradecanoyl-CoA; Water

References:
PMID 18238778, PMID 21873652, PMID 16214399, PMID 8944226, PMID 24549054, PMID 7772607, PMID 14702039, PMID 17974005